One subsystem of EMBL GEMs Methylobacterium populi BJ001, a genome-scale metabolic model of Methylobacterium populi BJ001: 133 reactions and 117 genes.
The model file names no subsystems; reactions are grouped by the subsystem or pathway that their identifiers have in BiGG, VMH, KEGG or MetaCyc, so a group may be only a fragment of its pathway.

1. 4-amino-4-deoxychorismate synthase, EC 2.6.1.85
   Chorismate + L-Glutamine -> 4-amino-4-deoxychorismate + L-Glutamate  (cytosol)
   Genes: (MPOP_RS21635 [WP_012456086_1] and pabB [WP_012456087_1]) or (pabB [WP_012456087_1] and MPOP_RS25755 [WP_012456900_1])

2. 4-aminobenzoate synthase, EC 4.1.3.38
   4-amino-4-deoxychorismate -> 4-Aminobenzoate + H+ + Pyruvate  (cytosol)
   Genes: mltG [WP_012452465_1]

3. Dihydropteroate synthase, EC 2.5.1.15
   4-Aminobenzoate + 6-hydroxymethyl-dihydropterin pyrophosphate -> Dihydropteroate + Diphosphate  (cytosol)
   Genes: folP [WP_012453675_1]

4. Dihydrofolate synthase, EC 6.3.2.17
   ATP + Dihydropteroate + L-Glutamate -> ADP + 7,8-Dihydrofolate + H+ + Phosphate  (cytosol)
   Genes: folP [WP_012453675_1] or MPOP_RS24530 [WP_012456652_1]

5. Dihydrofolate reductase, EC 1.5.1.3
   7,8-Dihydrofolate + H+ + Nicotinamide adenine dinucleotide phosphate - reduced <-> Nicotinamide adenine dinucleotide phosphate + 5,6,7,8-Tetrahydrofolate  (cytosol)
   Genes: MPOP_RS13840 [WP_012454658_1]

6. 1-deoxy-D-xylulose 5-phosphate synthase, EC 2.2.1.7
   Glyceraldehyde 3-phosphate + H+ + Pyruvate -> CO2 + 1-deoxy-D-xylulose 5-phosphate  (cytosol)
   Genes: dxs [WP_041371236_1]

7. 1-deoxy-D-xylulose reductoisomerase, EC 1.1.1.267
   1-deoxy-D-xylulose 5-phosphate + H+ + Nicotinamide adenine dinucleotide phosphate - reduced -> 2-C-methyl-D-erythritol 4-phosphate + Nicotinamide adenine dinucleotide phosphate  (cytosol)
   Genes: dxr [WP_012453950_1]

8. 2-C-methyl-D-erythritol 4-phosphate cytidylyltransferase, EC 2.7.7.60
   2-C-methyl-D-erythritol 4-phosphate + CTP + H+ -> 4-(cytidine 5'-diphospho)-2-C-methyl-D-erythritol + Diphosphate  (cytosol)

9. 4-(cytidine 5'-diphospho)-2-C-methyl-D-erythritol kinase, EC 2.7.1.148
   4-(cytidine 5'-diphospho)-2-C-methyl-D-erythritol + ATP -> 2-phospho-4-(cytidine 5'-diphospho)-2-C-methyl-D-erythritol + ADP + H+  (cytosol)
   Genes: MPOP_RS16425 [WP_012455170_1]

10. 2-C-methyl-D-erythritol 2,4-cyclodiphosphate synthase, EC 4.6.1.12
   2-phospho-4-(cytidine 5'-diphospho)-2-C-methyl-D-erythritol -> 2-C-methyl-D-erythritol 2,4-cyclodiphosphate + CMP  (cytosol)
   Genes: MPOP_RS14625 [WP_012454810_1]

11. 2C-methyl-D-erythritol 2,4 cyclodiphosphate dehydratase
   2-C-methyl-D-erythritol 2,4-cyclodiphosphate + Nicotinamide adenine dinucleotide - reduced -> 1-hydroxy-2-methyl-2-(E)-butenyl 4-diphosphate + H2O + Nicotinamide adenine dinucleotide  (cytosol)
   Genes: ispG [WP_012453553_1] or MPOP_RS09535 [WP_012453815_1]

12. 1-hydroxy-2-methyl-2-(E)-butenyl 4-diphosphate reductase (dmpp), EC 1.17.1.2
   H+ + 1-hydroxy-2-methyl-2-(E)-butenyl 4-diphosphate + Nicotinamide adenine dinucleotide - reduced -> Dimethylallyl diphosphate + H2O + Nicotinamide adenine dinucleotide  (cytosol)
   Genes: rpsA [WP_012452159_1] or ispH [WP_012454500_1]

13. Dimethylallyltranstransferase, EC 2.5.1.1
   Dimethylallyl diphosphate + Isopentenyl diphosphate -> Geranyl diphosphate + Diphosphate  (cytosol)
   Genes: MPOP_RS12265 [WP_012454350_1] or MPOP_RS14185 [WP_012454726_1] or MPOP_RS16420 [WP_041371528_1]

14. Geranyltranstransferase, EC 2.5.1.10
   Geranyl diphosphate + Isopentenyl diphosphate -> Farnesyl diphosphate + Diphosphate  (cytosol)
   Genes: hpnD [WP_012453742_1] or MPOP_RS12265 [WP_012454350_1] or MPOP_RS16420 [WP_041371528_1]

15. Heme O synthase, EC 2.5.1.-
   Farnesyl diphosphate + H2O + Protoheme -> Heme O + Diphosphate  (cytosol)
   Genes: MPOP_RS17195 [WP_012455325_1]

16. Octaprenyl pyrophosphate synthase, EC 2.5.1.90
   Farnesyl diphosphate + 5 Isopentenyl diphosphate -> All-trans-Octaprenyl diphosphate + 5 Diphosphate  (cytosol)
   Genes: MPOP_RS16420 [WP_041371528_1]

17. 1,4-dihydroxy-2-naphthoate octaprenyltransferase
   1,4-Dihydroxy-2-naphthoate + All-trans-Octaprenyl diphosphate -> 2-Demethylmenaquinone 8 + CO2 + H+ + Diphosphate  (cytosol)

18. S-adenosylmethione:2-demethylmenaquinone methyltransferase
   2-Demethylmenaquinone 8 + S-Adenosyl-L-methionine -> S-Adenosyl-L-homocysteine + H+ + Menaquinone 8  (cytosol)
   Genes: MPOP_RS05615 [WP_012453042_1] or ubiE [WP_041372133_1]

19. L-aspartate oxidase
   L-Aspartate + Menaquinone 8 -> H+ + Iminoaspartate + Menaquinol 8  (cytosol)
   Genes: MPOP_RS13780 [WP_012454645_1]

20. Quinolinate synthase, EC 2.5.1.72
   Dihydroxyacetone phosphate + Iminoaspartate -> 2 H2O + Phosphate + Quinolinate  (cytosol)
   Genes: nadA [WP_041371429_1]

21. Nicotinate-nucleotide diphosphorylase (carboxylating), EC 2.4.2.19
   2 H+ + 5-Phospho-alpha-D-ribose 1-diphosphate + Quinolinate -> CO2 + Nicotinate D-ribonucleotide + Diphosphate  (cytosol)
   Genes: nadC [WP_012454646_1]

22. Undecaprenyl diphosphate synthase, EC 2.5.1, 2.5.1.31, 2.5.1.
   Farnesyl diphosphate + 8 Isopentenyl diphosphate -> 8 Diphosphate + Undecaprenyl diphosphate  (cytosol)
   Genes: MPOP_RS10215 [WP_012453952_1]

23. 1-hydroxy-2-methyl-2-(E)-butenyl 4-diphosphate reductase (ipdp), EC 1.17.1.2
   H+ + 1-hydroxy-2-methyl-2-(E)-butenyl 4-diphosphate + Nicotinamide adenine dinucleotide - reduced -> H2O + Isopentenyl diphosphate + Nicotinamide adenine dinucleotide  (cytosol)
   Genes: rpsA [WP_012452159_1] or ispH [WP_012454500_1]

24. Pyridoxine 5'-phosphate synthase
   1-deoxy-D-xylulose 5-phosphate + Nicotinamide adenine dinucleotide + O-Phospho-4-hydroxy-L-threonine -> CO2 + H+ + 2 H2O + Nicotinamide adenine dinucleotide - reduced + Pyridoxine 5'-phosphate + Phosphate  (cytosol)
   Genes: MPOP_RS11135 [WP_012454125_1] and pdxA [WP_012455753_1]

25. Pyridoxine 5'-phosphate oxidase, EC 1.4.3.5
   O2 + Pyridoxine 5'-phosphate -> Hydrogen peroxide + Pyridoxal 5'-phosphate  (cytosol)
   Genes: MPOP_RS11625 [WP_012454224_1] or pdxH [WP_012456507_1]

26. D-alanine transaminase
   D-Alanine + Pyridoxal 5'-phosphate -> Pyridoxamine 5'-phosphate + Pyruvate  (cytosol)
   Genes: glyA [WP_012455234_1] or MPOP_RS25665 [WP_012456882_1]

27. Pyridoxamine 5'-phosphate oxidase, EC 1.4.3.5
   H2O + O2 + Pyridoxamine 5'-phosphate -> Hydrogen peroxide + Ammonium + Pyridoxal 5'-phosphate  (cytosol)
   Genes: MPOP_RS11625 [WP_012454224_1] or pdxH [WP_012456507_1]

28. Alanine transaminase
   L-Alanine + Pyridoxal 5'-phosphate -> Pyridoxamine 5'-phosphate + Pyruvate  (cytosol)
   Genes: glyA [WP_012455234_1] or MPOP_RS25665 [WP_012456882_1]

29. Pyridoxal 5-phosphate phosphatase, EC 3.1.3.74
   H2O + Pyridoxal 5'-phosphate -> Phosphate + Pyridoxal  (cytosol)
   Genes: pdxY [WP_012454669_1] or MPOP_RS18205 [WP_012455527_1]

30. Pyridoxal kinase, EC 2.7.1.35
   ATP + Pyridoxal -> ADP + H+ + Pyridoxal 5'-phosphate  (cytosol)
   Genes: pdxY [WP_012454669_1]

31. Pyridoxine 5-phosphate phosphatase, EC 3.1.3.74
   H2O + Pyridoxine 5'-phosphate -> Phosphate + Pyridoxine  (cytosol)
   Genes: pdxY [WP_012454669_1] or MPOP_RS18205 [WP_012455527_1]

32. Pyridoxine kinase, EC 2.7.1.35
   ATP + Pyridoxine -> ADP + H+ + Pyridoxine 5'-phosphate  (cytosol)
   Genes: pdxY [WP_012454669_1]

33. Thiazole phosphate synthesis
   ATP + L-Cysteine + 1-deoxy-D-xylulose 5-phosphate + L-Tyrosine -> 4-Methyl-5-(2-phosphoethyl)-thiazole + L-Alanine + AMP + CO2 + H+ + H2O + Diphosphate + 4-Hydroxy-benzyl alcohol  (cytosol)
   Genes: thiG [WP_012452512_1] or thiL [WP_012455224_1]

34. Thiamine-phosphate diphosphorylase, EC 2.5.1.3
   2-Methyl-4-amino-5-hydroxymethylpyrimidine diphosphate + 4-Methyl-5-(2-phosphoethyl)-thiazole + H+ -> Diphosphate + Thiamin monophosphate  (cytosol)
   Genes: MPOP_RS24665 [WP_012456679_1]

35. Thiamine-phosphate kinase, EC 2.7.4.16
   ATP + Thiamin monophosphate -> ADP + Thiamine diphosphate  (cytosol)
   Genes: MPOP_RS00295 [WP_012452020_1] or thiL [WP_012455224_1]

36. Thiazole phosphate synthesis
   ATP + Dehydroglycine + 1-deoxy-D-xylulose 5-phosphate + H+ + IscS with bound sulfur + Nicotinamide adenine dinucleotide phosphate - reduced -> 4-Methyl-5-(2-phosphoethyl)-thiazole + AMP + CO2 + 2 H2O + IscS sulfur acceptor protein + Nicotinamide adenine dinucleotide phosphate + Diphosphate  (cytosol)

37. ISC Cysteine desulfuration
   L-Cysteine + IscS sulfur acceptor protein -> L-Alanine + IscS with bound sulfur  (cytosol)
   Genes: MPOP_RS22015 [WP_012456161_1]

38. MoaD sulfuration (nadh, assumed)
   IscS with bound sulfur + MoaD Protein with bound AMP + Nicotinamide adenine dinucleotide - reduced -> AMP + IscS sulfur acceptor protein + MoaD Protein with thiocarboxylate + Nicotinamide adenine dinucleotide  (cytosol)

39. Molybdopterin synthase
   Cyclic pyranopterin monophosphate + Cu2+ + 2 MoaD Protein with thiocarboxylate -> 5 H+ + 2 MoaD Protein with carboxylate + Molybdopterin  (cytosol)
   Genes: MPOP_RS07555 [WP_012453421_1] and moaD [WP_012454873_1]

40. Molybdopterin synthase sulfurylase
   ATP + H+ + MoaD Protein with carboxylate -> MoaD Protein with bound AMP + Diphosphate  (cytosol)
   Genes: MPOP_RS20460 [WP_003596986_1]

41. Molybdopterin adenylyltransferase, EC 2.7.7.75
   ATP + H+ + Molybdopterin -> Adenylated molybdopterin + Diphosphate  (cytosol)
   Genes: moaB [WP_012452869_1]

42. Bis-molybdenum cofactor synthase
   Molybdenum cofactor + Adenylated molybdopterin -> AMP + Bis-molybdenum cofactor + Cu2+  (cytosol)
   Genes: MPOP_RS14770 [WP_012454838_1] or MPOP_RS14780 [WP_012454840_1] or MPOP_RS25775 [WP_012456904_1]

43. Bis-molybdopterin guanine dinucleotide synthase (single GDP)
   Bis-molybdenum cofactor + GTP + H+ -> Bis-molybdopterin mono-guanine dinucleotide + Diphosphate  (cytosol)
   Genes: mobA [WP_041372194_1] or (mobB [WP_012454839_1] and mobA [WP_041372194_1])

44. Bis-molybdopterin guanine dinucleotide synthase
   Bis-molybdopterin mono-guanine dinucleotide + GTP + H+ -> Bis-molybdopterin guanine dinucleotide + Diphosphate  (cytosol)
   Genes: mobA [WP_041372194_1] or (mobB [WP_012454839_1] and mobA [WP_041372194_1])

45. Molybdenum cofactor synthase
   2 H+ + Molybdate + Adenylated molybdopterin -> AMP + Cu2+ + H2O + Molybdenum cofactor  (cytosol)
   Genes: MPOP_RS14770 [WP_012454838_1] or MPOP_RS14780 [WP_012454840_1] or MPOP_RS25775 [WP_012456904_1]

46. Gamma-glutamylcysteine synthetase, EC 6.3.2.2
   ATP + L-Cysteine + L-Glutamate -> ADP + Gamma-L-Glutamyl-L-cysteine + H+ + Phosphate  (cytosol)

47. Glutathione synthetase, EC 6.3.2.3
   ATP + Gamma-L-Glutamyl-L-cysteine + Glycine -> ADP + Reduced glutathione + H+ + Phosphate  (cytosol)
   Genes: gshB [WP_012452810_1]

48. Glutathione oxidoreductase, EC 1.8.1.7
   Oxidized glutathione + H+ + Nicotinamide adenine dinucleotide phosphate - reduced <-> 2 Reduced glutathione + Nicotinamide adenine dinucleotide phosphate  (cytosol)
   Genes: gorA [WP_012454153_1]

49. Glutamyl-tRNA synthetase, EC 6.1.1.24
   ATP + L-Glutamate + TRNA (Glu) -> AMP + L-Glutamyl-tRNA(Glu) + Diphosphate  (cytosol)
   Genes: gltX [WP_012456913_1] or gltX [WP_012456984_1] or gluQRS [WP_041371879_1]

50. Glutamyl-tRNA reductase, EC 1.2.1.70
   L-Glutamyl-tRNA(Glu) + H+ + Nicotinamide adenine dinucleotide phosphate - reduced -> L-Glutamate 1-semialdehyde + Nicotinamide adenine dinucleotide phosphate + TRNA (Glu)  (cytosol)

51. Glutamate-1-semialdehyde aminotransferase, EC 5.4.3.8
   L-Glutamate 1-semialdehyde <-> 5-Amino-4-oxopentanoate  (cytosol)

52. Porphobilinogen synthase, EC 4.2.1.24
   2 5-Amino-4-oxopentanoate -> H+ + 2 H2O + Porphobilinogen  (cytosol)
   Genes: hemB [WP_012456452_1]

53. Hydroxymethylbilane synthase, EC 4.3.1.8
   H2O + 4 Porphobilinogen -> Hydroxymethylbilane + 4 Ammonium  (cytosol)
   Genes: hemC [WP_012457082_1]

54. Uroporphyrinogen-III synthase, EC 4.2.1.75
   Hydroxymethylbilane -> H2O + Uroporphyrinogen III  (cytosol)

55. Uroporphyrinogen methyltransferase, EC 2.1.1.107
   2 S-Adenosyl-L-methionine + Uroporphyrinogen III -> 2 S-Adenosyl-L-homocysteine + Dihydrosirohydrochlorin + H+  (cytosol)
   Genes: cysG [WP_012455286_1]

56. Sirohydrochlorin dehydrogenase (NAD), EC 1.3.1.76
   Dihydrosirohydrochlorin + Nicotinamide adenine dinucleotide -> H+ + Nicotinamide adenine dinucleotide - reduced + Sirohydrochlorin  (cytosol)
   Genes: cysG [WP_012455286_1]

57. Sirohydrochlorin ferrochelatase, EC 4.99.1.4
   Fe2+ + Sirohydrochlorin -> 3 H+ + Siroheme  (cytosol)
   Genes: cysG [WP_012455286_1]

58. Uroporphyrinogen decarboxylase (uroporphyrinogen III), EC 4.1.1.37
   4 H+ + Uroporphyrinogen III -> 4 CO2 + Coproporphyrinogen III  (cytosol)
   Genes: hemE [WP_041371159_1]

59. Coproporphyrinogen oxidase (O2 required), EC 1.3.3.3
   Coproporphyrinogen III + 2 H+ + O2 -> 2 CO2 + 2 H2O + Protoporphyrinogen IX  (cytosol)
   Genes: hemF [WP_012452581_1]

60. Protoporphyrinogen oxidase (aerobic), EC 1.3.3.4
   1.5 O2 + Protoporphyrinogen IX -> 3 H2O + Protoporphyrin  (cytosol)
   Genes: prmC [WP_012452827_1] or hemJ [WP_012453410_1]

61. Ferrochelatase, EC 4.99.1.1
   Fe2+ + Protoporphyrin -> 2 H+ + Protoheme  (cytosol)
   Genes: hemH [WP_012453385_1]

62. Oxygen Independent coproporphyrinogen-III oxidase, EC 1.3.99.22
   2 S-Adenosyl-L-methionine + Coproporphyrinogen III -> 2 CO2 + 2 5'-Deoxyadenosine + 2 L-Methionine + Protoporphyrinogen IX  (cytosol)
   Genes: hemN [WP_012452372_1] or hemW [WP_012452407_1]

63. 5'-deoxyadenosine nuclosidase
   5'-Deoxyadenosine + H2O -> 5'-deoxyribose + Adenine  (cytosol)

64. O-Phospho-4-hydroxy-L-threonine:2-oxoglutarate aminotransferase, EC 2.6.1.52
   L-Glutamate + 2-Oxo-3-hydroxy-4-phosphobutanoate <-> 2-Oxoglutarate + O-Phospho-4-hydroxy-L-threonine  (cytosol)

65. 4-Hydroxy-L-threonine synthase, EC 4.2.3.1
   H2O + O-Phospho-4-hydroxy-L-threonine -> 4-Hydroxy-L-threonine + Phosphate  (cytosol)
   Genes: thrC [WP_012455318_1]

66. S-adenosylmethione:2-demthylmenaquinole methyltransferase (menaquinone 8), EC 2.1.1.163
   2-Demethylmenaquinol 8 + S-Adenosyl-L-methionine -> S-Adenosyl-L-homocysteine + H+ + Menaquinol 8  (cytosol)
   Genes: ubiE [WP_041372133_1]

67. 4-amino-2-methyl-5-phosphomethylpyrimidine synthetase
   5-amino-1-(5-phospho-D-ribosyl)imidazole + H2O -> 4-Amino-2-methyl-5-phosphomethylpyrimidine + 2 Formate + 4 H+  (cytosol)
   Genes: thiC [WP_012453540_1]

68. Phosphomethylpyrimidine kinase, EC 2.7.4.7
   4-Amino-2-methyl-5-phosphomethylpyrimidine + ATP -> 2-Methyl-4-amino-5-hydroxymethylpyrimidine diphosphate + ADP  (cytosol)
   Genes: thiD [WP_012456678_1]

69. 4-amino-2-methyl-5-phosphomethylpyrimidine synthetase
   5-amino-1-(5-phospho-D-ribosyl)imidazole + H2O + Nicotinamide adenine dinucleotide -> 4-Amino-2-methyl-5-phosphomethylpyrimidine + 2 Formate + 3 H+ + Nicotinamide adenine dinucleotide - reduced  (cytosol)
   Genes: thiC [WP_012453540_1]

70. L-aspartate oxidase
   L-Aspartate + Ubiquinone-8 -> H+ + Iminoaspartate + Ubiquinol-8  (cytosol)
   Genes: MPOP_RS13780 [WP_012454645_1]

71. L-aspartate oxidase, EC 1.5.99
   L-Aspartate + Fumarate -> H+ + Iminoaspartate + Succinate  (cytosol)
   Genes: MPOP_RS13780 [WP_012454645_1]

72. L-aspartate oxidase, EC 1.4.3.16
   L-Aspartate + O2 -> H+ + Hydrogen peroxide + Iminoaspartate  (cytosol)
   Genes: MPOP_RS13780 [WP_012454645_1]

73. Biotin synthase (ala-L producing)
   L-Cysteine + Dethiobiotin -> L-Alanine + Biotin + 2 H+  (cytosol)
   Genes: bioB [WP_012456190_1]

74. Biotin synthase, EC 2.8.1.6
   Dethiobiotin + 2 Sulfur <-> Biotin + Hydrogen sulfide  (cytosol)

75. Biotin synthase, EC 2.8.1.6
   S-Adenosyl-L-methionine + Dethiobiotin + Sulfur -> Biotin + 5'-Deoxyadenosine + H+ + L-Methionine  (cytosol)
   Genes: bioB [WP_012456190_1]

76. Cyclic pyranopterin monophosphate synthase, EC 4.1.99.18
   GTP + H2O -> Cyclic pyranopterin monophosphate + Diphosphate  (cytosol)
   Genes: moaA [WP_012454651_1] and moaC [WP_012456903_1]

77. 3,4-Dihydroxy-2-butanone-4-phosphate synthase, EC 4.1.99.12
   D-Ribulose 5-phosphate -> 3,4-dihydroxy-2-butanone 4-phosphate + Formate + H+  (cytosol)
   Genes: ribB [WP_012455046_1]

78. Riboflavin synthase, EC 2.5.1.78
   4-(1-D-Ribitylamino)-5-aminouracil + 3,4-dihydroxy-2-butanone 4-phosphate -> 6,7-Dimethyl-8-(1-D-ribityl)lumazine + 2 H2O + Phosphate  (cytosol)
   Genes: ribH [WP_012455226_1]

79. Riboflavin synthase, EC 2.5.1.9
   2 6,7-Dimethyl-8-(1-D-ribityl)lumazine -> 4-(1-D-Ribitylamino)-5-aminouracil + Riboflavin  (cytosol)
   Genes: ribH [WP_012455226_1] or MPOP_RS16730 [WP_012455230_1]

80. Riboflavin kinase, EC 2.7.1.26
   ATP + Riboflavin -> ADP + FMN + H+  (cytosol)
   Genes: MPOP_RS02445 [WP_012452425_1] or MPOP_RS04655 [WP_012452864_1]

81. FMN adenylyltransferase, EC 2.7.7.2
   ATP + FMN + H+ -> Flavin adenine dinucleotide oxidized + Diphosphate  (cytosol)
   Genes: MPOP_RS02445 [WP_012452425_1]

82. FMN reductase, EC 1.5.1.42
   FMN + H+ + Nicotinamide adenine dinucleotide - reduced -> Reduced FMN + Nicotinamide adenine dinucleotide  (cytosol)
   Genes: MPOP_RS10035 [WP_012453916_1] or msuE [WP_012455462_1]

83. FMN reductase, EC 1.5.1.39
   FMN + H+ + Nicotinamide adenine dinucleotide phosphate - reduced -> Reduced FMN + Nicotinamide adenine dinucleotide phosphate  (cytosol)
   Genes: msuE [WP_012455462_1]

84. 1,4-dihydroxy-2-napthoyl-CoA synthase
   H+ + O-Succinylbenzoyl-CoA -> 1,4-dihydroxy-2-napthoyl-CoA + H2O  (cytosol)

85. 1,4-dihydroxy-2-napthoyl-CoA thioesterase
   1,4-dihydroxy-2-napthoyl-CoA + H2O -> Coenzyme A + 1,4-Dihydroxy-2-naphthoate + H+  (cytosol)
   Genes: ybgC [WP_012456996_1]

86. Erythrose 4-phosphate dehydrogenase, EC 1.2.1.72
   D-Erythrose 4-phosphate + H2O + Nicotinamide adenine dinucleotide <-> 4-Phospho-D-erythronate + 2 H+ + Nicotinamide adenine dinucleotide - reduced  (cytosol)
   Genes: gap [WP_012454217_1]

87. Erythronate 4-phosphate (4per) dehydrogenase, EC 1.1.1.290
   4-Phospho-D-erythronate + Nicotinamide adenine dinucleotide <-> H+ + Nicotinamide adenine dinucleotide - reduced + 2-Oxo-3-hydroxy-4-phosphobutanoate  (cytosol)

88. GDP diphosphokinase, EC 2.7.6.5
   ATP + GDP -> AMP + H+ + Guanosine 3',5'-bis(diphosphate)  (cytosol)
   Genes: MPOP_RS16875 [WP_012455260_1]

89. Guanosine-3',5'-bis(diphosphate) 3'-diphosphatase, EC 3.1.7.2
   H2O + Guanosine 3',5'-bis(diphosphate) -> GDP + Diphosphate  (cytosol)
   Genes: MPOP_RS16875 [WP_012455260_1]

90. Glutathione hydralase (periplasmic), EC 3.4.19, 3.4.19.13
   Reduced glutathione + H2O -> Cys-Gly + L-Glutamate  (periplasm)
   Genes: WP_041371925.1

91. GTP cyclohydrolase I, EC 3.5.4.16
   GTP + H2O -> 2-Amino-4-hydroxy-6-(erythro-1,2,3-trihydroxypropyl)dihydropteridine triphosphate + Formate + H+  (cytosol)
   Genes: folE [WP_012454118_1] or queF [WP_012454781_1]

92. Dihydroneopterin triphosphate pyrophosphatase, EC 3.6.1.67
   2-Amino-4-hydroxy-6-(erythro-1,2,3-trihydroxypropyl)dihydropteridine triphosphate + H2O -> Dihydroneopterin monophosphate + H+ + Diphosphate  (cytosol)
   Genes: recQ [WP_012451967_1] or MPOP_RS01920 [WP_012452325_1] or MPOP_RS11195 [WP_012454137_1]

93. Dihydroneopterin monophosphate dephosphorylase, EC 3.6.1.-
   Dihydroneopterin monophosphate + H2O -> Dihydroneopterin + Phosphate  (cytosol)
   Genes: recQ [WP_012451967_1] or MPOP_RS11195 [WP_012454137_1]

94. Dihydroneopterin aldolase reversible, EC 4.1.2.25
   Dihydroneopterin <-> 6-hydroxymethyl dihydropterin + Glycolaldehyde  (cytosol)

95. 6-hydroxymethyl-dihydropterin pyrophosphokinase, EC 2.7.6.3
   6-hydroxymethyl dihydropterin + ATP -> 6-hydroxymethyl-dihydropterin pyrophosphate + AMP + H+  (cytosol)
   Genes: folK [WP_041371939_1]

96. GTP cyclohydrolase II (25drapp), EC 3.5.4.25
   GTP + 3 H2O -> 2,5-Diamino-6-(ribosylamino)-4-(3H)-pyrimidinone 5'-phosphate + Formate + 2 H+ + Diphosphate  (cytosol)
   Genes: ribB [WP_012455046_1]

97. Diaminohydroxyphosphoribosylaminopryrimidine deaminase (25drapp), EC 3.5.4.26
   2,5-Diamino-6-(ribosylamino)-4-(3H)-pyrimidinone 5'-phosphate + H+ + H2O -> 5-Amino-6-(5'-phosphoribosylamino)uracil + Ammonium  (cytosol)
   Genes: WP_052300056.1

98. 5-amino-6-(5-phosphoribosylamino)uracil reductase, EC 1.1.1.193
   5-Amino-6-(5'-phosphoribosylamino)uracil + H+ + Nicotinamide adenine dinucleotide phosphate - reduced -> 5-Amino-6-(5'-phosphoribitylamino)uracil + Nicotinamide adenine dinucleotide phosphate  (cytosol)
   Genes: MPOP_RS06140 [WP_012453148_1] or WP_052300056.1

99. Pyrimidine phosphatase, EC 3.1.3.-
   5-Amino-6-(5'-phosphoribitylamino)uracil + H2O -> 4-(1-D-Ribitylamino)-5-aminouracil + Phosphate  (cytosol)

100. GTP diphosphokinase, EC 2.7.6.5
   ATP + GTP -> AMP + Guanosine 3'-diphosphate 5'-triphosphate + H+  (cytosol)
   Genes: MPOP_RS16875 [WP_012455260_1] or MPOP_RS15950 [WP_041372040_1]

101. Guanosine 3'-diphosphate 5'-triphosphate 3'-diphosphatase, EC 3.1.7.2
   Guanosine 3'-diphosphate 5'-triphosphate + H2O -> GTP + Diphosphate  (cytosol)
   Genes: MPOP_RS16875 [WP_012455260_1]

102. Hydroxymethylpyrimidine kinase (ATP), EC 2.7.1.49
   4-Amino-5-hydroxymethyl-2-methylpyrimidine + ATP -> 4-Amino-2-methyl-5-phosphomethylpyrimidine + ADP + H+  (cytosol)
   Genes: pdxY [WP_012454669_1] or thiD [WP_012456678_1]

103. Isochorismate synthase, EC 5.4.4.2
   Chorismate <-> Isochorismate  (cytosol)

104. Isochorismatase, EC 3.3.2.1
   H2O + Isochorismate -> 2,3-Dihydro-2,3-dihydroxybenzoate + Pyruvate  (cytosol)

105. 2,3-dihydro-2,3-dihydroxybenzoate dehydrogenase, EC 1.3.1.28
   2,3-Dihydro-2,3-dihydroxybenzoate + Nicotinamide adenine dinucleotide <-> 2,3-Dihydroxybenzoate + H+ + Nicotinamide adenine dinucleotide - reduced  (cytosol)
   Genes: MPOP_RS21770 [WP_012456113_1]

106. 2,3-dihydroxybenzoate adenylate synthase, EC 2.7.7.58
   2,3-Dihydroxybenzoate + ATP -> (2,3-Dihydroxybenzoyl)adenylate + Diphosphate  (cytosol)

107. Enterochelin synthase
   3 (2,3-Dihydroxybenzoyl)adenylate + 3 L-seryl-AMP -> 6 AMP + Enterochelin + 6 H+  (cytosol)

108. Lipoyl(octanoyl) transferase
   H+ + Octanoyl-ACP (n-C8:0ACP) -> Acyl carrier protein + Octanoate (protein bound)  (cytosol)
   Genes: lipB [WP_041371711_1]

109. Lipoate synthase
   [4Fe-4S] iron-sulfur cluster + 2 S-Adenosyl-L-methionine + H+ + Nicotinamide adenine dinucleotide + Octanoate (protein bound) -> [2Fe-2S] iron-sulfur cluster + 2 5'-Deoxyadenosine + 2 Fe2+ + Lipoate (protein bound) + 2 L-Methionine + Nicotinamide adenine dinucleotide - reduced  (cytosol)
   Genes: lipA [WP_012454798_1]

110. Biotin synthase
   [2Fe-2S] iron-sulfur cluster + S-Adenosyl-L-methionine + Dethiobiotin -> [2Fe-1S] desulfurated iron-sulfur cluster + Biotin + 5'-Deoxyadenosine + H+ + L-Methionine  (cytosol)
   Genes: bioB [WP_012456190_1]

111. SUF [2Fe-2S] regeneration
   [2Fe-1S] desulfurated iron-sulfur cluster + ATP + H2O + SufBCD scaffold complex + SufSE with bound sulfur -> ADP + 5 H+ + Phosphate + SufBCD with bound [2Fe-2S] cluster + SufSE sulfur acceptor complex  (cytosol)
   Genes: (MPOP_RS02520 [WP_012452441_1] and sufB [WP_012456162_1] and sufC [WP_012456163_1] and MPOP_RS22030 [WP_012456164_1] and MPOP_RS07760 [WP_041371172_1]) or (MPOP_RS02520 [WP_012452441_1] and sufB [WP_012456162_1] and sufC [WP_012456163_1] and MPOP_RS22030 [WP_012456164_1] and MPOP_RS22035 [WP_041372142_1])

112. SUF [2Fe-2S] Synthesis II
   ATP + Flavin adenine dinucleotide reduced + 2 Fe2+ + H2O + SufBCD with bound [2Fe-2S] cluster + 2 SufSE with bound sulfur -> ADP + Flavin adenine dinucleotide oxidized + 7 H+ + Phosphate + SufBCD with two bound [2Fe-2S] clusters + 2 SufSE sulfur acceptor complex  (cytosol)

113. SUF [4Fe-4S] Reduction
   Flavin adenine dinucleotide reduced + 2 H+ + SufBCD with two bound [2Fe-2S] clusters -> Flavin adenine dinucleotide oxidized + SufBCD with bound [4Fe-4S] cluster  (cytosol)
   Genes: sufB [WP_012456162_1] and sufC [WP_012456163_1] and MPOP_RS22030 [WP_012456164_1]

114. SUF [4Fe-4S] Transfer
   4 H+ + SufBCD with bound [4Fe-4S] cluster -> [4Fe-4S] iron-sulfur cluster + SufBCD scaffold complex  (cytosol)
   Genes: MPOP_RS17815 [WP_012455448_1] and sufB [WP_012456162_1] and sufC [WP_012456163_1] and MPOP_RS22030 [WP_012456164_1]

115. SUF Cysteine desulfuration
   L-Cysteine + SufSE sulfur acceptor complex -> L-Alanine + SufSE with bound sulfur  (cytosol)
   Genes: (MPOP_RS02520 [WP_012452441_1] and MPOP_RS07760 [WP_041371172_1]) or (MPOP_RS02520 [WP_012452441_1] and MPOP_RS22035 [WP_041372142_1])

116. SUF [2Fe-2S] Transfer
   4 H+ + SufBCD with bound [2Fe-2S] cluster -> [2Fe-2S] iron-sulfur cluster + SufBCD scaffold complex  (cytosol)
   Genes: MPOP_RS17815 [WP_012455448_1] and sufB [WP_012456162_1] and sufC [WP_012456163_1] and MPOP_RS22030 [WP_012456164_1]

117. 3-methyl-2-oxobutanoate hydroxymethyltransferase, EC 2.1.2.11
   3-Methyl-2-oxobutanoate + H2O + 5,10-Methylenetetrahydrofolate -> 2-Dehydropantoate + 5,6,7,8-Tetrahydrofolate  (cytosol)
   Genes: panB [WP_012453649_1]

118. 2-dehydropantoate 2-reductase, EC 1.1.1.169
   2-Dehydropantoate + H+ + Nicotinamide adenine dinucleotide phosphate - reduced -> Nicotinamide adenine dinucleotide phosphate + (R)-Pantoate  (cytosol)
   Genes: MPOP_RS10485 [WP_012454004_1]

119. Pantothenate synthase, EC 6.3.2.1
   Beta-Alanine + ATP + (R)-Pantoate -> AMP + H+ + (R)-Pantothenate + Diphosphate  (cytosol)
   Genes: panC [WP_012454092_1]

120. Pantothenate kinase, EC 2.7.1.33
   ATP + (R)-Pantothenate -> D-4'-Phosphopantothenate + ADP + H+  (cytosol)
   Genes: coaA [WP_012454376_1]

121. NAD diphosphatase, EC 3.6.1.9
   H2O + Nicotinamide adenine dinucleotide -> AMP + 2 H+ + NMN  (cytosol)
   Genes: nudC [WP_012456655_1] or ligA [WP_012456873_1]

122. NAD kinase, EC 2.7.1.23
   ATP + Nicotinamide adenine dinucleotide -> ADP + H+ + Nicotinamide adenine dinucleotide phosphate  (cytosol)
   Genes: MPOP_RS02580 [WP_012452455_1]

123. Nmn hydrolysis, EC 3.1.3.5
   H2O + NMN -> Phosphate + N Ribosylnicotinamide C11H15N2O5  (extracellular space)
   Genes: queD [WP_012453084_1]

124. Nicotinamidase, EC 3.5.1.19
   H2O + Nicotinamide -> Nicotinate + Ammonium  (cytosol)
   Genes: biuH [WP_012453035_1] or MPOP_RS06660 [WP_012453246_1] or pncA [WP_012456084_1] or MPOP_RS27945 [WP_081435463_1]

125. Nicotinic acid mononucleotide pyrophosphorylase, EC 6.3.4.21
   ATP + H2O + Nicotinate + 5-Phospho-alpha-D-ribose 1-diphosphate -> ADP + Nicotinate D-ribonucleotide + Phosphate + Diphosphate  (cytosol)
   Genes: MPOP_RS25135 [WP_012456771_1]

126. Phosphopantothenoylcysteine decarboxylase, EC 4.1.1.36
   N-((R)-4-Phosphopantothenoyl)-L-cysteine + H+ -> CO2 + Pantetheine 4'-phosphate  (cytosol)
   Genes: coaBC [WP_041371669_1]

127. Pantetheine-phosphate adenylyltransferase, EC 2.7.7.3
   ATP + H+ + Pantetheine 4'-phosphate -> Dephospho-CoA + Diphosphate  (cytosol)
   Genes: coaD [WP_012456779_1]

128. Dephospho-CoA kinase, EC 2.7.1.24
   ATP + Dephospho-CoA -> ADP + Coenzyme A + H+  (cytosol)
   Genes: coaE [WP_012453402_1]

129. Pyridoxamine kinase, EC 2.7.1.35
   ATP + Pyridoxamine -> ADP + H+ + Pyridoxamine 5'-phosphate  (cytosol)
   Genes: pdxY [WP_012454669_1]

130. Ribosylnicotinamide kinase, EC 2.7.1.22
   ATP + N Ribosylnicotinamide C11H15N2O5 -> ADP + H+ + NMN  (cytosol)
   Genes: MPOP_RS15850 [WP_012455056_1]

131. (L-seryl)adenylate synthase
   ATP + H+ + L-Serine <-> Diphosphate + L-seryl-AMP  (cytosol)
   Genes: MPOP_RS21995 [WP_041372141_1]

132. Thiamine kinase, EC 2.7.1.89
   ATP + Thiamin -> ADP + H+ + Thiamin monophosphate  (cytosol)
   Genes: MPOP_RS07710 [WP_012453453_1]

133. Tyrosine lyase, EC 4.1.99.19
   S-Adenosyl-L-methionine + Nicotinamide adenine dinucleotide phosphate - reduced + L-Tyrosine -> P-Cresol + 5'-Deoxyadenosine + Dehydroglycine + H+ + L-Methionine + Nicotinamide adenine dinucleotide phosphate  (cytosol)
   Genes: thiG [WP_012452512_1]

Subsystem: Cofactor and Prosthetic Group Biosynthesis